Cell Envelope Biosynthesis in an organism or community that the file does not name
Subsystem of EhellemSwiss (maureencarey/paradigm), a genome-scale metabolic model of an organism or community that the file does not name. It holds 19 reactions and 7 genes.
The model file names no subsystems; reactions are grouped by the subsystem or pathway that their identifiers have in BiGG, VMH, KEGG or MetaCyc, so a group may be only a fragment of its pathway.

1. Glucosamine-1-phosphate N-acetyltransferase, EC 2.3.1.4, 2.3.1.157
   Acetyl-CoA + D-Glucosamine 1-phosphate → N-Acetyl-D-glucosamine 1-phosphate + CoA + H+  (cytoplasm)
   Genes: KMI_110520-t26_1-p1
   MetaNetX MNXR99841

2. UDP-N-acetylglucosamine diphosphorylase, EC 2.7.7.23
   N-Acetyl-D-glucosamine 1-phosphate + H+ + UTP → Diphosphate + UDP-N-acetyl-D-glucosamine  (cytoplasm)
   Genes: KMI_110520-t26_1-p1 or KMI_111620-t26_1-p1
   MetaNetX MNXR105033

3. Mannose-1-phosphate guanylyltransferase (GDP), EC 2.7.7.22
   GDP + H+ + D-Mannose 1-phosphate → GDP-D-mannose + Phosphate  (cytoplasm)
   Genes: KMI_110520-t26_1-p1
   Rhea 12905, 12906; KEGG R00883; MetaNetX MNXR101376

4. UTP-glucose-1-phosphate uridylyltransferase (irreversible), EC 2.7.7.64, 2.7.7.9
   D-Glucose 1-phosphate + H+ + UTP → Diphosphate + UDPglucose  (cytoplasm)
   Genes: KMI_030140-t26_1-p1 or KMI_110520-t26_1-p1
   Rhea 19892, 19889; KEGG R00289; MetaNetX MNXR100022

5. Alpha-D-glucose cytidylyltransferase, EC 2.7.7.33
   CTP + D-Glucose 1-phosphate + H+ → CDP-glucose + Diphosphate  (cytoplasm)
   Genes: KMI_110520-t26_1-p1
   KEGG R00956; MetaNetX MNXR99842

6. Glucose-1-phosphate thymidylyltransferase, EC 2.7.7.24
   DTTP + D-Glucose 1-phosphate + H+ → DTDPglucose + Diphosphate  (cytoplasm)
   Genes: KMI_110520-t26_1-p1
   Rhea 15228, 15226; KEGG R02328; MetaNetX MNXR99846

7. Phosphoglucosamine mutase, EC 5.4.2.10
   D-Glucosamine 1-phosphate → D-Glucosamine 6-phosphate  (cytoplasm)
   Genes: KMI_010450-t26_1-p1 or KMI_030220-t26_1-p1
   Rhea 23424, 23427; KEGG R02060; MetaNetX MNXR102526

8. Glutamine-fructose-6-phosphate transaminase, EC 2.6.1.16
   D-Fructose 6-phosphate + L-Glutamine → D-Glucosamine 6-phosphate + L-Glutamate  (cytoplasm)
   Genes: KMI_071240-t26_1-p1
   MetaNetX MNXR100107

9. Fatty-acid-CoA ligase (tetradecanoate transport via vectoral Co-A coupling)
   ATP [cytoplasm] + CoA [cytoplasm] + H+ [extracellular] + Tetradecanoate (n-C14:0) [extracellular] → AMP [cytoplasm] + H+ [cytoplasm] + Diphosphate [cytoplasm] + Tetradecanoyl-CoA (n-C14:0CoA) [cytoplasm]
   Genes: KMI_100830-t26_1-p1
   MetaNetX MNXR99147

10. Fatty-acid-CoA ligase (tetradecenoate transport via vectoral Co-A coupling)
   ATP [cytoplasm] + CoA [cytoplasm] + H+ [extracellular] + Tetradecenoate (n-C14:1) [extracellular] → AMP [cytoplasm] + H+ [cytoplasm] + Diphosphate [cytoplasm] + Tetradecenoyl-CoA (n-C14:1CoA) [cytoplasm]
   Genes: KMI_100830-t26_1-p1
   MetaNetX MNXR99149

11. Fatty-acid-CoA ligase (hexadecanoate transport via vectoral Co-A coupling)
   ATP [cytoplasm] + CoA [cytoplasm] + H+ [extracellular] + Hexadecanoate (n-C16:0) [extracellular] → AMP [cytoplasm] + H+ [cytoplasm] + Palmitoyl-CoA (n-C16:0CoA) [cytoplasm] + Diphosphate [cytoplasm]
   Genes: KMI_100830-t26_1-p1
   Rhea 51716, 51719; MetaNetX MNXR99155

12. Fatty-acid-CoA ligase (octadecenoate transport via vectoral Co-A coupling)
   ATP [cytoplasm] + CoA [cytoplasm] + H+ [extracellular] + Octadecenoate (n-C18:1) [extracellular] → AMP [cytoplasm] + H+ [cytoplasm] + Octadecenoyl-CoA (n-C18:1CoA) [cytoplasm] + Diphosphate [cytoplasm]
   Genes: KMI_100830-t26_1-p1
   MetaNetX MNXR99173

13. Fatty-acid-CoA ligase (hexanoate transport via vectoral Co-A coupling)
   ATP [cytoplasm] + CoA [cytoplasm] + H+ [extracellular] + Hexanoate (n-C6:0) [extracellular] → AMP [cytoplasm] + H+ [cytoplasm] + Hexanoyl-CoA (n-C6:0CoA) [cytoplasm] + Diphosphate [cytoplasm]
   Genes: KMI_100830-t26_1-p1
   MetaNetX MNXR99204

14. Fatty-acid-CoA ligase (decanoate transport via vectoral Co-A coupling)
   ATP [cytoplasm] + CoA [cytoplasm] + Decanoate (n-C10:0) [extracellular] + H+ [extracellular] → AMP [cytoplasm] + Decanoyl-CoA (n-C10:0CoA) [cytoplasm] + H+ [cytoplasm] + Diphosphate [cytoplasm]
   Genes: KMI_100830-t26_1-p1
   MetaNetX MNXR99142

15. Fatty-acid-CoA ligase (hexadecenoate transport via vectoral Co-A coupling)
   ATP [cytoplasm] + CoA [cytoplasm] + H+ [extracellular] + Hexadecenoate (n-C16:1) [extracellular] → AMP [cytoplasm] + H+ [cytoplasm] + Hexadecenoyl-CoA (n-C16:1CoA) [cytoplasm] + Diphosphate [cytoplasm]
   Genes: KMI_100830-t26_1-p1
   MetaNetX MNXR99158

16. Fatty-acid-CoA ligase (octadecanoate transport via vectoral Co-A coupling)
   ATP [cytoplasm] + CoA [cytoplasm] + H+ [extracellular] + Octadecanoate (n-C18:0) [extracellular] → AMP [cytoplasm] + H+ [cytoplasm] + Diphosphate [cytoplasm] + Stearoyl-CoA (n-C18:0CoA) [cytoplasm]
   Genes: KMI_100830-t26_1-p1
   Rhea 51720, 51721; MetaNetX MNXR99167

17. Fatty-acid-CoA ligase (dodecanoate transport via vectoral Co-A coupling)
   ATP [cytoplasm] + CoA [cytoplasm] + Dodecanoate (n-C12:0) [extracellular] + H+ [extracellular] → AMP [cytoplasm] + Dodecanoyl-CoA (n-C12:0CoA) [cytoplasm] + H+ [cytoplasm] + Diphosphate [cytoplasm]
   Genes: KMI_100830-t26_1-p1
   MetaNetX MNXR99144

18. Fatty-acid-CoA ligase (octanoate transport via vectoral Co-A coupling)
   ATP [cytoplasm] + CoA [cytoplasm] + H+ [extracellular] + Octanoate (n-C8:0) [extracellular] → AMP [cytoplasm] + H+ [cytoplasm] + Octanoyl-CoA (n-C8:0CoA) [cytoplasm] + Diphosphate [cytoplasm]
   Genes: KMI_100830-t26_1-p1
   Rhea 51826, 51825; MetaNetX MNXR99206

19. Ethanolamine ammonia-lyase, EC 4.3.1.7
   Ethanolamine → Acetaldehyde + Ammonium  (cytoplasm)
   Rhea 15316, 15314; KEGG R00749; MetaNetX MNXR97968